Lactobacillus helveticus strain Lh 23 (Tjmoutinho/Lactobacillus): Pentose and glucuronate interconversions
Organism: Lactobacillus helveticus
6 reactions and 7 genes.
The model file names no subsystems; reactions are grouped by the subsystem or pathway that their identifiers have in BiGG, VMH, KEGG or MetaCyc, so a group may be only a fragment of its pathway.

1. D-xylose aldose-ketose-isomerase, EC 5.3.1.5
   Xylose <-> D-Lyxulose  (cytosol)
   Genes: 1587__SBML_DOTSBML_DOT__peg.2262

2. UTP:alpha-D-glucose-1-phosphate uridylyltransferase, EC 2.7.7.9
   UTP + Glucose-1-phosphate <-> PPi + UDP-glucose  (cytosol)
   Genes: 1587__SBML_DOTSBML_DOT__peg.1839 or 1587__SBML_DOTSBML_DOT__peg.924

3. L-ribulose-5-phosphate 3-epimerase, EC 5.-.-.-, 5.1.3.1, 5.1.3.22
   L-ribulose-5-phosphate <-> L-Xylulose 5-phosphate  (cytosol)
   Genes: 1587__SBML_DOTSBML_DOT__peg.1417

4. L-Arabitol:NADP+ 1-oxidoreductase, EC 1.1.1.21
   NADP + L-Lyxitol <-> NADPH + H+ + L-Arabinose  (cytosol)
   Genes: 1587__SBML_DOTSBML_DOT__peg.1717

5. L-Arabinose aldose-ketose-isomerase, EC 5.3.1.4
   L-Arabinose <-> L-Ribulose  (cytosol)
   Genes: 1587__SBML_DOTSBML_DOT__peg.1818

6. L-xylulose 1-phosphate glycolaldehyde-lyase (glycerone-phosphate-forming), EC 4.1.2.19
   L-Xylulose 1-phosphate <-> Glycerone-phosphate + Glycolaldehyde  (cytosol)
   Genes: 1587__SBML_DOTSBML_DOT__peg.910

Genes: 1587__SBML_DOTSBML_DOT__peg.1818, 1587__SBML_DOTSBML_DOT__peg.2262, 1587__SBML_DOTSBML_DOT__peg.1839, 1587__SBML_DOTSBML_DOT__peg.924, 1587__SBML_DOTSBML_DOT__peg.1417, 1587__SBML_DOTSBML_DOT__peg.1717, 1587__SBML_DOTSBML_DOT__peg.910